Cardiolipin Biosynthesis CL(18:1(9Z)/18:0/22:5(4Z,7Z,10Z,13Z,16Z)/20:3(11Z,14Z,17Z)) (SMP0214548)

Organism: Homo sapiens
Category: Metabolite Pathway / Metabolic

Reactions among these elements
1. Dihydroxyacetone phosphate + NADH => Glycerol 3-phosphate + NAD; catalyst: Glycerol-3-phosphate dehydrogenase [NAD(+)], cytoplasmic (GPD1)
2. Oleoyl-CoA + Glycerol 3-phosphate => Coenzyme A + LysoPA(18:1(9Z)/0:0); catalyst: Glycerol-3-phosphate acyltransferase (GPAM), glycerol-3-phosphate acyltransferase
3. LysoPA(18:1(9Z)/0:0) + Stearoyl-CoA => PA(18:1(9Z)/18:0) + Coenzyme A; catalyst: 1-Acyl-sn-glycerol-3-phosphate acyltransferase epsilon (AGPAT5)
4. Cytidine triphosphate + PA(18:1(9Z)/18:0) => Pyrophosphate + CDP-DG(18:1(9Z)/18:0); catalyst: Phosphatidate cytidylyltransferase 2 (CDS2)
5. CDP-DG(18:1(9Z)/18:0) + Glycerol 3-phosphate => PGP(18:1(9Z)/18:0) + Cytidine monophosphate; catalyst: CDP-diacylglycerol--glycerol-3-phosphate 3-phosphatidyltransferase, mitochondrial (PGS1)

Proteins
Glycerol-3-phosphate dehydrogenase [NAD(+)], cytoplasmic (GPD1, P21695); 1-Acyl-sn-glycerol-3-phosphate acyltransferase epsilon (AGPAT5, Q9NUQ2); Phosphatidate cytidylyltransferase 2 (CDS2, O95674); CDP-diacylglycerol--glycerol-3-phosphate 3-phosphatidyltransferase, mitochondrial (PGS1, Q32NB8); Phosphatidylglycerophosphatase and protein-tyrosine phosphatase 1 (PTPMT1, Q8WUK0); Cardiolipin synthase (CRLS1, Q9UJA2); Glycerol-3-phosphate acyltransferase

Genes in the diagram
GPAM

Metabolites
CDP-DG(18:1(9Z)/18:0); Coenzyme A; Cytidine monophosphate; Cytidine triphosphate; Dihydroxyacetone phosphate; Glycerol 3-phosphate; Hydrogen Ion; LysoPA(18:1(9Z)/0:0); NAD; NADH; Oleoyl-CoA; PA(18:1(9Z)/18:0); PG(16:0/16:0); PGP(18:1(9Z)/18:0); Phosphate; Pyrophosphate; Stearoyl-CoA; Water

Summary
Cardiolipin (CL) is an important component of the inner mitochondrial membrane where it constitutes about 20% of the total lipid composition. It is essential for the optimal function of numerous enzymes that are involved in mitochondrial energy metabolism (Wikipedia). Cardiolipin biosynthesis occurs mainly in the mitochondria, but there also exists an alternative synthesis route for CDP-diacylglycerol that takes place in the endoplasmic reticulum. This second route may supplement this pathway. All membrane-localized enzymes are coloured dark green in the image. First, dihydroxyacetone phosphate (or glycerone phosphate) from glycolysis is used by the cytosolic enzyme glycerol-3-phosphate dehydrogenase [NAD(+)] to synthesize sn-glycerol 3-phosphate. Second, the mitochondrial outer membrane enzyme glycerol-3-phosphate acyltransferase esterifies an acyl-group to the sn-1 position of sn-glycerol 3-phosphate to form 1-acyl-sn-glycerol 3-phosphate (lysophosphatidic acid or LPA). Third, the enzyme 1-acyl-sn-glycerol-3-phosphate acyltransferase converts LPA into phosphatidic acid (PA or 1,2-diacyl-sn-glycerol 3-phosphate) by esterifying an acyl-group to the sn-2 position of the glycerol backbone. PA is then transferred to the inner mitochondrial membrane to continue cardiolipin synthesis. Fourth, magnesium-dependent phosphatidate cytidylyltransferase catalyzes the conversion of PA into CDP-diacylglycerol. Fifth, CDP-diacylglycerol--glycerol-3-phosphate 3-phosphatidyltransferase synthesizes phosphatidylglycerophosphate (PGP). Sixth, phosphatidylglycerophosphatase and protein-tyrosine phosphatase dephosphorylates PGP to form phosphatidylglycerol (PG). Last, cardiolipin synthase catalyzes the synthesis of cardiolipin by transferring a phosphatidyl group from a second CDP-diacylglycerol to PG. It requires a divalent metal cation cofactor.

References
PMID 16678169, PMID 21173190, PMID 22409430, PMID 18238778, PMID 16460752, PMID 24549054, PMID 7772607, PMID 14702039, PMID 17974005